Sphingolipid metabolism in Parabacteroides distasonis ATCC 8503
Subsystem of Parabacteroides distasonis ATCC 8503 (medlocklab/iterative_pfba), a genome-scale metabolic model of Parabacteroides distasonis ATCC 8503. It holds 4 reactions and 20 genes.
The model file names no subsystems; reactions are grouped by the subsystem or pathway that their identifiers have in BiGG, VMH, KEGG or MetaCyc, so a group may be only a fragment of its pathway.

1. beta-D-Galactosyl-1,4-beta-D-glucosylceramide galactohydrolase (rxn11567_c), EC 3.2.1.23
   H2O + LacCer <-> Galactose + Glucocerebroside  (cytosol)
   Genes: 435591_._13_._peg_._1407 or 435591_._13_._peg_._1502 or 435591_._13_._peg_._1962 or 435591_._13_._peg_._219 or 435591_._13_._peg_._3063 or 435591_._13_._peg_._3080 or 435591_._13_._peg_._3081 or 435591_._13_._peg_._3257 or 435591_._13_._peg_._461 or 435591_._13_._peg_._966

2. beta-D-Galactosyl-1,4-beta-D-glucosylceramide galactohydrolase (rxn02409_c), EC 3.2.1.23
   H2O + LacCer <-> beta D-Galactose + Glucocerebroside  (cytosol)
   Genes: 435591_._13_._peg_._1407 or 435591_._13_._peg_._1502 or 435591_._13_._peg_._1962 or 435591_._13_._peg_._219 or 435591_._13_._peg_._3063 or 435591_._13_._peg_._3080 or 435591_._13_._peg_._3081 or 435591_._13_._peg_._3257 or 435591_._13_._peg_._461 or 435591_._13_._peg_._966

3. Sphingomyelin cholinephosphohydrolase (rxn01844_c), EC 3.1.4.12
   H2O + Sphingomyelin <-> H+ + Ceramide + Phosphocholine  (cytosol)
   Genes: 435591_._13_._peg_._1424 or 435591_._13_._peg_._1782

4. Acylneuraminyl hydrolase (rxn02821_c), EC 3.2.1.18
   Neu5Ac + Cerebroside <-> H2O + GM4  (cytosol)
   Genes: 435591_._13_._peg_._1188 or 435591_._13_._peg_._1603 or 435591_._13_._peg_._1604 or 435591_._13_._peg_._2415 or 435591_._13_._peg_._3025 or 435591_._13_._peg_._3026 or 435591_._13_._peg_._3064 or 435591_._13_._peg_._359

Genes: 435591_._13_._peg_._1407, 435591_._13_._peg_._1502, 435591_._13_._peg_._1962, 435591_._13_._peg_._219, 435591_._13_._peg_._3063, 435591_._13_._peg_._3080, 435591_._13_._peg_._3081, 435591_._13_._peg_._3257, 435591_._13_._peg_._461, 435591_._13_._peg_._966, 435591_._13_._peg_._1424, 435591_._13_._peg_._1782, 435591_._13_._peg_._1188, 435591_._13_._peg_._1603, 435591_._13_._peg_._1604, 435591_._13_._peg_._2415, 435591_._13_._peg_._3025, 435591_._13_._peg_._3026, 435591_._13_._peg_._3064, 435591_._13_._peg_._359